765963.4 (emmamglass/PATHGENN): Pyrimidine metabolism
Organism: Helicobacter pylori PeCan4
42 reactions and 33 genes.
The model file names no subsystems; reactions are grouped by the subsystem or pathway that their identifiers have in BiGG, VMH, KEGG or MetaCyc, so a group may be only a fragment of its pathway.
Gene identifiers with a prefix, such as hpc:HPPC_04685, appear to be sequence matches in KEGG and can belong to other species.

- dCMP + H2O → Deoxycytidine + Phosphate in the cytosol. 5'-Nucleotidase (Dcmp) (EC 3.1.3.-, 3.1.3.5), encoded by hpc:HPPC_04685 or hsd:SD1D_2073 or tnr:Thena_1171.
- H2O + H+ + Deoxycytidine ⇌ NH3 + Deoxyuridine in the cytosol. Deoxycytidine aminohydrolase (EC 3.5.4.14, 3.5.4.5), encoded by dau:Daud_2046.
- Phosphate + Deoxyuridine ⇌ Uracil + deoxyribose-1-phosphate in the cytosol. deoxyuridine:orthophosphate 2-deoxy-D-ribosyltransferase (EC 2.4.2.1, 2.4.2.23, 2.4.2.3), encoded by grl:LPB144_01320 or hhr:HPSH417_05770.
- ATP + Deoxyuridine ⇌ ADP + H+ + dUMP in the cytosol. ATP:deoxyuridine 5'-phosphotransferase (EC 2.7.1.21), no gene assigned.
- dUMP + H2O → Deoxyuridine + Phosphate in the cytosol. 5'-Nucleotidase (Dump) (EC 3.1.3.5), encoded by hpc:HPPC_04685 or hsd:SD1D_2073 or tnr:Thena_1171.
- ATP + H+ + dUMP ⇌ dUDP + ADP in the cytosol. ATP:dUMP phosphotransferase (EC 2.7.4.4, 2.7.4.9), encoded by hpc:HPPC_07225.
- trdrd + UDP ⇌ trdox + H2O + dUDP in the cytosol. 2'-Deoxyuridine 5'-diphosphate:oxidized-thioredoxin (EC 1.17.4.1), encoded by hpc:HPPC_03395 or hpc:HPPC_05290.
- ATP + dUDP ⇌ ADP + dUTP in the cytosol. Dudp Phosphotransferase (EC 2.7.4.6), encoded by hpc:HPPC_00990.
- dCTP + H2O + H+ ⇌ dUTP + NH3 in the cytosol. Dctp Deaminase (EC 3.5.4.13), encoded by hpc:HPPC_05255.
- H2O + dUTP → PPi + 2 H+ + dUMP in the cytosol. Dutp Pyrophosphatase (EC 3.6.1.19, 3.6.1.23), encoded by hpc:HPPC_04370.
- 5-10-Methylenetetrahydrofolate + FADH2 + dUMP ⇌ FAD + Tetrahydrofolate + dTMP in the cytosol. 5,10-Methylenetetrahydrofolate,Nadph:Dump C-Methyltransferase (EC 2.1.1.148), encoded by hpc:HPPC_07505.
- dTMP + H2O → Thymidine + Phosphate in the cytosol. 5'-nucleotidase (dTMP) (EC 3.1.3.35, 3.1.3.5), encoded by hpc:HPPC_04685 or hsd:SD1D_2073 or tnr:Thena_1171.
- ATP + H+ + dTMP ⇌ dTDP + ADP in the cytosol. Thymidylate Kinase (EC 2.7.4.12, 2.7.4.13, 2.7.4.9), encoded by hpc:HPPC_07225.
- ATP + dTDP ⇌ TTP + ADP in the cytosol. Dtdp Phosphotransferase (EC 2.7.4.6), encoded by hpc:HPPC_00990.
- CDP + trdrd ⇌ dCDP + H2O + trdox in the cytosol. 2'-Deoxycytidine diphosphate:oxidized-thioredoxin 2'-oxidoreductase (EC 1.17.4.1), encoded by hpc:HPPC_03395 or hpc:HPPC_05290.
- ATP + dCDP ⇌ ADP + dCTP in the cytosol. Dcdp Phosphotransferase (EC 2.7.4.6), encoded by hpc:HPPC_00990.
- NADPH + H+ + trdox ⇌ NADP + trdrd in the cytosol. Thioredoxin Reductase (Nadph) (EC 1.6.4.5, 1.8.1.9), encoded by tsh:Tsac_0928 or mhad:B586_16720 or hpc:HPPC_04175 or hpc:HPPC_05670.
- CMP + H2O → Cytidine + Phosphate in the cytosol. Cytidine-5'-Monophosphate Phosphohydrolase (EC 3.1.3.5, 3.1.3.91), encoded by hpc:HPPC_04685 or tnr:Thena_1171.
- H2O + H+ + Cytidine ⇌ NH3 + Uridine in the cytosol. Cytidine Deaminase (EC 3.5.4.5), encoded by dau:Daud_2046.
- 3-Ureidopropanoate + H2O + 2 H+ → beta-Alanine + CO2 + NH3 in the cytosol. Beta-ureidopropionase (EC 3.5.1.6), encoded by hhe:HH_1352.
- 3-Ureidoisobutyrate + H2O + 2 H+ → L-3-Amino-isobutyrate + CO2 + NH3 in the cytosol. 3-Ureidoisobutyrate amidohydrolase (EC 3.5.1.6), encoded by hhe:HH_1352.
- 2',3'-Cyclic UMP + H2O ⇌ 3'-UMP + H+ in the cytosol. 2',3'-Cyclic UMP 3'-nucleotidohydrolase (EC 3.1.4.16), encoded by hpc:HPPC_00530.
- H2O + 3'-UMP → Phosphate + Uridine in the cytosol. 3'-nucleotidase (3'-UMP) (EC 3.1.3.6), encoded by hpc:HPPC_00530.
- 2',3'-Cyclic CMP + H2O ⇌ 3'-CMP + H+ in the cytosol. 2',3'-Cyclic CMP 3'-nucleotidohydrolase (EC 3.1.4.16), encoded by hpc:HPPC_00530.
- H2O + 3'-CMP → Phosphate + Cytidine in the cytosol. 3'-nucleotidase (3'-cMP) (EC 3.1.3.6), encoded by hpc:HPPC_00530.
- H2O + 2 ATP + L-Glutamine + H2CO3 → Carbamoylphosphate + 2 ADP + Phosphate + L-Glutamate + 2 H+ in the cytosol. CARBPSYN-RXN (EC 6.3.5.5), encoded by hpc:HPPC_04630 or hpc:HPPC_06050 or haxi:HAALTHF_04080n.
- L-Aspartate + Carbamoylphosphate → Phosphate + H+ + N-Carbamoyl-L-aspartate in the cytosol. ASPCARBTRANS-RXN (EC 2.1.3.2), encoded by hpc:HPPC_01840.
- N-Carbamoyl-L-aspartate + H+ ⇌ H2O + S-Dihydroorotate in the cytosol. Dihydroorotase (EC 3.5.2.3), encoded by hpc:HPPC_01350 or hpc:HPPC_02880.
- S-Dihydroorotate + Chinone ⇌ Orotate + Quinol in the cytosol. (S)-dihydroorotate:quinone oxidoreductase (EC 1.3.5.2), encoded by hpc:HPPC_02200.
- PPi + H+ + Orotidylic acid ⇌ PRPP + Orotate in the cytosol. OPRT (EC 2.4.2.10), encoded by hpc:HPPC_06180.
- 5-Methylcytosine + H2O + H+ ⇌ Thymine + NH3 in the cytosol. 5-Methylcytosine aminohydrolase (EC 3.5.4.1), encoded by loki:Lokiarch_40350.
- Cytosine + H2O + H+ → Uracil + NH3 in the cytosol. Cytosine aminohydrolase (EC 3.5.4.1), encoded by loki:Lokiarch_40350.
- ATP + UDP ⇌ ADP + UTP in the cytosol. ATP:UDP phosphotransferase (EC 2.7.4.6), encoded by hpc:HPPC_00990.
- UTP + H2O + ATP + L-Glutamine → ADP + Phosphate + L-Glutamate + CTP + 2 H+ in the cytosol. CTP synthase (EC 6.3.4.2), encoded by hhm:BN341_18130 or hpc:HPPC_01750.
- H2O + CTP + H+ ⇌ NH3 + UTP in the cytosol. CTP aminohydrolase (EC 3.5.4.13), encoded by hpc:HPPC_05255.
- ATP + NH3 + UTP → ADP + Phosphate + CTP + 2 H+ in the cytosol. Utp:Ammonia Ligase (Adp-Forming) (EC 6.3.4.2), encoded by hhm:BN341_18130 or hpc:HPPC_01750.
- ATP + CDP ⇌ ADP + CTP in the cytosol. ATP:CDP phosphotransferase (EC 2.7.4.6), encoded by hpc:HPPC_00990.
- 2'-Deoxy-5-hydroxymethylcytidine-5'-diphosphate + ATP ⇌ 2'-Deoxy-5-hydroxymethylcytidine-5'-triphosphate + ADP in the cytosol. Atp:2'-Deoxy-5-Hydroxymethylcytidine-5'-Diphosphate Phosphotransferase (EC 2.7.4.6), encoded by hpc:HPPC_00990.
- Orotidylic acid + H+ → CO2 + UMP in the cytosol. ODCase (EC 4.1.1.23), encoded by hpc:HPPC_00025.
- UMP + H2O → Uridine + Phosphate in the cytosol. Rxnqt-4150 (EC 3.1.3.5), encoded by hpc:HPPC_04685 or tnr:Thena_1171.
- ATP + H+ + UMP ⇌ UDP + ADP in the cytosol. Ump Kinase (EC 2.7.4.14, 2.7.4.22, 2.7.4.4), encoded by hpa:HPAG1_0762.
- Hydracrylic acid + NADP ⇌ 3-Oxopropanoate + NADPH + H+ in the cytosol. 3-Hydroxypropionate:Nadp+ Oxidoreductase (EC 1.1.1.-, 1.1.1.298), encoded by hpc:HPPC_05325.

Genes: hpc:HPPC_04685, hsd:SD1D_2073, tnr:Thena_1171, hpc:HPPC_07225, hpc:HPPC_02200, hhe:HH_1352, hpa:HPAG1_0762, hpc:HPPC_00530, hpc:HPPC_04630, hpc:HPPC_06050, haxi:HAALTHF_04080n, hpc:HPPC_03395, hpc:HPPC_05290, hpc:HPPC_07505, hhm:BN341_18130, hpc:HPPC_01750, tsh:Tsac_0928, mhad:B586_16720, hpc:HPPC_04175, hpc:HPPC_05670, hpc:HPPC_05255, hpc:HPPC_01350, hpc:HPPC_02880, loki:Lokiarch_40350, hpc:HPPC_04370, hpc:HPPC_01840, hpc:HPPC_00990, grl:LPB144_01320, hhr:HPSH417_05770, hpc:HPPC_00025, dau:Daud_2046, hpc:HPPC_06180, hpc:HPPC_05325